Arginine and proline metabolism in Streptococcus pneumoniae GA52306
Subsystem of AGORA2 Streptococcus pneumoniae GA52306, a genome-scale metabolic model of Streptococcus pneumoniae GA52306, version 2.01. It holds 13 reactions and 9 genes.

1. 5-deoxyadenosine nuclosidase
   5-Deoxyadenosine + H2O => 5-deoxyribose + Adenine  (cytosol)

2. Adenosylmethionine Decarboxylase, EC 4.1.1.50
   S-Adenosyl-L-methionine + H+ => S-Adenosylmethioninamine + CO2  (cytosol)

3. Arginine deiminase, EC 3.5.3.6
   L-arginine + H2O => L-citrulline + Ammonium  (cytosol)
   Genes: SPAR115_RS13580

4. arginine decarboxylase, EC 4.1.1.19
   L-arginine + H+ => agmatinium(2+) + CO2  (cytosol)
   Genes: SPAR115_RS07575

5. Agmantine deiminase, EC 3.5.3.12
   agmatinium(2+) + H2O => N-Carbamoylputrescine + Ammonium  (cytosol)
   Genes: SPAR115_RS07605

6. Carbamate kinase, EC 2.7.2.2
   ATP + CO2 + Ammonium <=> ADP + Carbamoyl phosphate + 2 H+  (cytosol)
   Genes: SPAR115_RS13590

7. L-Erythro-4-Hydroxyglutamate:2-Oxoglutarate Aminotransferase, EC 2.6.1.1
   2-Oxoglutarate + erythro-4-hydroxy-L-glutamate(1-) => 4-hydroxy-2-oxoglutarate(2-) + L-glutamate  (cytosol)
   Genes: SPAR115_RS10325

8. glutamate 5-kinase, EC 2.7.2.11
   ATP + L-glutamate => ADP + L-Glutamate 5-phosphate  (cytosol)
   Genes: 760856.3.902.peg

9. Glutamate-5-semialdehyde dehydrogenase, reversible, EC 1.2.1.41
   L-Glutamate 5-phosphate + H+ + NADPH <=> L-Glutamate 5-semialdehyde + NADP+ + phosphate  (cytosol)
   Genes: 760856.3.903.peg

10. methylthioadenosine nucleosidase, EC 3.2.2.16
   5-Methylthioadenosine + H2O => 5-Methylthio-D-ribose + Adenine  (cytosol)
   Genes: SPAR115_RS07925 and SPAR115_RS07925

11. ornithine transaminase, EC 2.6.1.13
   2-Oxoglutarate + Ornithine => L-Glutamate 5-semialdehyde + L-glutamate  (cytosol)

12. L-ProlineNADP+ 5-oxidoreductase, EC 1.5.1.2
   NADP+ + L-proline <=> 1-Pyrroline-5-carboxylate + 2 H+ + NADPH  (cytosol)
   Genes: SPAR115_RS07660

13. L-ProlineNAD+ 5-Oxidoreductase, EC 1.5.1.2, 1.5.99.8
   NAD+ + L-proline => 1-Pyrroline-5-carboxylate + 2 H+ + NADH  (cytosol)
   Genes: SPAR115_RS07660

Genes: SPAR115_RS07605, SPAR115_RS13580, SPAR115_RS07575, SPAR115_RS13590, SPAR115_RS10325, 760856.3.903.peg, 760856.3.902.peg, SPAR115_RS07925, SPAR115_RS07660